AGORA 1.03 Lactobacillus jensenii 1153: Alanine and aspartate metabolism
Organism: Lactobacillus jensenii 1153
5 reactions and 4 genes.

reaction | equation | compartment | EC | gene rule | PMID
Alanine Racemase | L-alanine <=> D-alanine | cytosol | 5.1.1.1 | 440497.10.peg.785 | -
D-alanine--D-alanine ligase (EC 6.3.2.4) | 2 D-alanine + ATP => ADP + D-Alanyl-D-alanine + proton + hydrogenphosphate | cytosol | - | unknown gene | -
Asparagine Synthase (Glutamine-Hydrolysing) | L-aspartate(1-) + ATP + L-glutamine + Water => AMP + L-asparagine + L-glutamate(1-) + proton + Diphosphate | cytosol | 6.3.5.4 | 440497.10.peg.701 | -
Aspartate Transaminase | 2-Oxoglutarate + L-aspartate(1-) <=> L-glutamate(1-) + Oxaloacetate | cytosol | 2.6.1.1 | 440497.10.peg.1476 | -
asparagine synthetase | L-aspartate(1-) + ATP + Ammonium => AMP + L-asparagine + proton + Diphosphate | cytosol | 6.3.1.1, 6.3.5.4 | 440497.10.peg.553 | -

Genes: 440497.10.peg.785, 440497.10.peg.701, 440497.10.peg.553, 440497.10.peg.1476